Pentose and glucuronate interconversions in Escherichia coli O157 H7 str FRIK966
Subsystem of AGORA2 Escherichia coli O157 H7 str FRIK966, a genome-scale metabolic model of Escherichia coli O157 H7 str FRIK966, version 2.01. It holds 14 reactions and 15 genes.

reaction | equation | compartment | EC | gene rule | PMID
A5PISO: arabinose-5-phosphate isomerase | D-ribulose 5-phosphate(2-) <-> D-Arabinose 5-phosphate | cytosol | 5.3.1.13 | MBRIEC_RS0104540 | -
ALTRH: altronate hydrolase | D-Altronate -> 2-Dehydro-3-deoxy-D-gluconate + H2O | cytosol | 4.2.1.7 | MBRIEC_RS0104000 | -
DDGLK: 2-dehydro-3-deoxygluconokinase | 2-Dehydro-3-deoxy-D-gluconate + ATP -> 2-Dehydro-3-deoxy-D-gluconate 6-phosphate + ADP + H+ | cytosol | 2.7.1.178, 2.7.1.45 | MBRIEC_RS0100340 | -
ARAI: L-arabinose isomerase | L-arabinose <-> L-Ribulose | cytosol | 5.3.1.4 | MBRIEC_RS0105355 | -
GUI1: glucuronate isomerase (D-glucuronate) | D-glucuronate <-> D-Fructuronate | cytosol | 5.3.1.12 | MBRIEC_RS0104005 | -
MANAO: Mannonate oxidoreductase | D-Mannonate + NAD+ <-> D-Fructuronate + H+ + NADH | cytosol | 1.1.1.57 | MBRIEC_RS0114765 or MBRIEC_RS0114075 | -
GUI2: glucuronate isomerase (D-galacturonate) | D-Galacturonate <-> D-Tagaturonate | cytosol | 5.3.1.12 | MBRIEC_RS0104005 | -
TAGURr: tagaturonate reductase | D-Altronate + NAD+ <-> H+ + NADH + D-Tagaturonate | cytosol | 1.1.1.58 | MBRIEC_RS0114890 | -
KG6PDC: 3-keto-L-gulonate 6-phosphate decarboxylase | 3-keto-L-gulonate-6-phosphate + H+ -> CO2 + L-Xylulose 5-phosphate | cytosol | 4.1.1.85 | MBRIEC_RS0106390 | -
RB5PE: L-ribulose-5-phosphate 3-epimerase | L-Ribulose 5-phosphate <-> L-Xylulose 5-phosphate | cytosol | 5.1.3.22, 5.-.-.- | 570506.3.1286_37.peg or 570506.3.268_38.peg | -
MNNH: D-mannonate hydrolyase | D-Mannonate -> 2-Dehydro-3-deoxy-D-gluconate + H2O | cytosol | 4.2.1.8 | MBRIEC_RS0114080 | -
RBP4E: L-ribulose-phosphate 4-epimerase | L-Ribulose 5-phosphate <-> D-xylulose 5-phosphate(2-) | cytosol | 5.1.3.4 | MBRIEC_RS0105350 | -
RMK2: Rhamnulokinase | ATP + L-xylulose <-> ADP + H+ + L-Xylulose 1-phosphate | cytosol | 2.7.1.5 | MBRIEC_RS0116000 | -
XYLI1: xylose isomerase | aldehydo-D-xylose <-> D-xylulose | cytosol | 5.3.1.5 | MBRIEC_RS0100120 | -

Genes: MBRIEC_RS0104540, MBRIEC_RS0104000, MBRIEC_RS0105355, MBRIEC_RS0100340, MBRIEC_RS0104005, MBRIEC_RS0106390, MBRIEC_RS0114765, MBRIEC_RS0114075, MBRIEC_RS0114080, 570506.3.1286_37.peg, 570506.3.268_38.peg, MBRIEC_RS0105350, MBRIEC_RS0116000, MBRIEC_RS0114890, MBRIEC_RS0100120